One subsystem of Path2Models BMID000000142184, a genome-scale metabolic model of Pseudomonas putida HB3267: 15 reactions and 22 genes.
The model assigns no subsystems; reactions are grouped by the KEGG pathway of their KEGG reaction, so a group may be only a fragment of its pathway. Arrows are two-way because the pipeline did not curate directions.

- ATP + L-aspartate(1-) <=> 4-phosphonato-L-aspartic acid(2-) + ADP in the intracellular. ATP:L-aspartate 4-phosphotransferase (EC 2.7.2.4), encoded by B479_18970.
- H(+) + 4-phosphonato-L-aspartic acid(2-) + NADPH <=> L-aspartate 4-semialdehyde + NADP(+) + phosphate in the intracellular. L-Aspartate-4-semialdehyde:NADP+ oxidoreductase (phosphorylating) (EC 1.2.1.11), encoded by B479_07630.
- H(+) + NADH(2-) + L-aspartate 4-semialdehyde <=> L-homoserine zwitterion + NAD(+) in the intracellular. L-Homoserine:NAD+ oxidoreductase (EC 1.1.1.3), encoded by B479_03770 or B479_05670.
- H(+) + L-aspartate 4-semialdehyde + NADPH <=> L-homoserine zwitterion + NADP(+) in the intracellular. L-homoserine:NADP+ oxidoreductase (EC 1.1.1.3), encoded by B479_03770 or B479_05670.
- H(+) + NADPH + (S)-2,3-dihydrodipicolinate <=> (S)-2,3,4,5-tetrahydrodipicolinate(2-) + NADP(+) in the intracellular. 2,3,4,5-Tetrahydrodipicolinate:NADP+ oxidoreductase (EC 1.3.1.26), encoded by B479_22970.
- H(+) + NADH(2-) + (S)-2,3-dihydrodipicolinate <=> (S)-2,3,4,5-tetrahydrodipicolinate(2-) + NAD(+) in the intracellular. 2,3,4,5-Tetrahydrodipicolinate:NAD+ oxidoreductase (EC 1.3.1.26), encoded by B479_22970.
- H2O + (S)-2,3,4,5-tetrahydrodipicolinate(2-) + succinyl-CoA(5-) <=> CoA + L-2-succinylamino-6-oxoheptanedioate(3-) in the intracellular. Succinyl-CoA:2,3,4,5-tetrahydropyridine-2,6-dicarboxylate N-succinyltransferase (EC 2.3.1.117), encoded by B479_05975.
- L-2-succinylamino-6-oxoheptanedioate(3-) + L-glutamate <=> N-(3-carboxylatopropionyl)-LL-2,6-diaminopimelate(2-) + 2-oxoglutarate in the intracellular. N-Succinyl-L-2,6-diaminoheptanedioate:2-oxoglutarate amino-transferase (EC 2.6.1.17), encoded by B479_02340 or B479_05995 or B479_19015.
- succinate(2-) + (2S,6S)-2,6-diaminopimelic acid dizwitterion <=> N-(3-carboxylatopropionyl)-LL-2,6-diaminopimelate(2-) + H2O in the intracellular. N-Succinyl-LL-2,6-diaminoheptanedioate amidohydrolase (EC 3.5.1.18), encoded by B479_05950.
- pyruvate + L-aspartate 4-semialdehyde <=> H(+) + H2O + (4S)-4-hydroxy-2,3,4,5-tetrahydro-(2S)-dipicolinate in the intracellular. L-aspartate-4-semialdehyde hydro-lyase [adding pyruvate and cyclizing; (2S,4S)-4-hydroxy-2,3,4,5-tetrahydrodipicolinate-forming] (EC 4.3.3.-, 4.3.3.7), encoded by B479_00050 or B479_07880 or B479_11285 or B479_19710 or B479_20205.
- H(+) + UDP-N-acetylmuramoyl-L-alanyl-D-glutamyl-6-carboxy-L-lysyl-D-alanyl-D-alanine + ADP + phosphate <=> UDP-N-acetylmuramoyl-L-alanyl-D-gamma-glutamyl-meso-2,6-diaminoheptanedioate(4-) + ATP + D-alanyl-D-alanine in the intracellular. UDP-N-acetylmuramoyl-L-alanyl-D-glutamyl-meso-2,6-diaminoheptanedioate:D-alanyl-D-alanine ligase(ADP-forming) (EC 6.3.2.10, 6.3.2.15), encoded by B479_21930.
- H(+) + UDP-N-acetylmuramoyl-L-alanyl-D-gamma-glutamyl-meso-2,6-diaminoheptanedioate(4-) + ADP + phosphate <=> ATP + meso-2,6-diaminopimelic acid dizwitterion + UDP-N-acetylmuramoyl-L-alanyl-D-glutamate(4-) in the intracellular. UDP-N-acetylmuramoyl-L-alanyl-D-glutamate:(L)-meso-2,6-diaminoheptanedioate gamma-ligase (ADP-forming) (EC 6.3.2.13), encoded by B479_21935.
- (2S,6S)-2,6-diaminopimelic acid dizwitterion <=> meso-2,6-diaminopimelic acid dizwitterion in the intracellular. LL-2,6-Diaminoheptanedioate 2-epimerase (EC 5.1.1.7), encoded by B479_25685.
- H(+) + meso-2,6-diaminopimelic acid dizwitterion <=> CO(2) + L-lysinium(1+) in the intracellular. meso-2,6-diaminoheptanedioate carboxy-lyase (L-lysine-forming) (EC 4.1.1.20), encoded by B479_08000 or B479_25680.
- H2O + but-1-ene-1,2,4-tricarboxylate <=> (2R)-homocitrate in the intracellular. 2-Hydroxybutane-1,2,4-tricarboxylate hydro-lyase (EC 4.2.1.114, 4.2.1.36, 4.2.1.79), encoded by B479_08190 or B479_09495.

Genes: B479_18970, B479_07630, B479_03770, B479_05670, B479_21930, B479_00050, B479_07880, B479_11285, B479_19710, B479_20205, B479_22970, B479_05975, B479_02340, B479_05995, B479_19015, B479_05950, B479_25685, B479_08000, B479_25680, B479_21935, B479_08190, B479_09495

Subsystem: Lysine biosynthesis